C4 photosynthetic carbon assimilation cycle, NADP-ME type in an organism or community that the file does not name
Subsystem of Core_model_1_0_0_alpha (Subasree514/Flux_Simulations), a genome-scale metabolic model of an organism or community that the file does not name. It holds 6 reactions.

1. MALATE-DEHYDROGENASE-NADP-RXN
   H+ + OXALACETIC_ACID + NADPH => L-Malate + NADP  (plastid)

2. MALIC-NADP-RXN:Malate dehydrogenase (oxaloacetate decarboxylating) (NADP+), EC 1.1.1.40
   L-Malate + NADP => Pyruvate + CARBON-DIOXIDE + NADPH  (plastid)

3. PYRUVATEORTHOPHOSPHATE-DIKINASE-RXN:Pyruvate,phosphate dikinase, EC 2.7.9.1
   Pi + Pyruvate + ATP => PHOSPHO-ENOL-PYRUVATE + PPi + H+ + AMP  (plastid)

4. MALIC-NADP-RXN:Malate dehydrogenase (oxaloacetate decarboxylating) (NADP+), EC 1.1.1.40
   L-Malate + NADP => NADPH + CARBON-DIOXIDE + Pyruvate  (cytoplasm)

5. PYRUVATEORTHOPHOSPHATE-DIKINASE-RXN:Pyruvate,phosphate dikinase, EC 2.7.9.1
   Pi + ATP + Pyruvate => H+ + PPi + AMP + PHOSPHO-ENOL-PYRUVATE  (cytoplasm)

6. PEPCARBOX-RXN:Phosphoenolpyruvate carboxylase, EC 4.1.1.31
   H2CO3 + PHOSPHO-ENOL-PYRUVATE => Pi + OXALACETIC_ACID  (cytoplasm)